Starch and sucrose metabolism in Faecalibacterium prausnitzii
Subsystem of Faecalibacterium_prausnitzii (ChildrenGutMicrobialGEMs), a genome-scale metabolic model of Faecalibacterium prausnitzii. It holds 6 reactions.

- H+ + Phosphate + Sucrose ⇌ Glucose-1-phosphate + D-Fructose in the cytosol. Sucrose:orthophosphate alpha-D-glucosyltransferase (EC 2.4.1.7), no gene assigned. KEGG R00803.
- H2O + 6-Phosphosucrose ⇌ D-Fructose + D-glucose-6-phosphate in the cytosol. Sucrose 6-phosphate fructohydrolase (EC 3.2.1.26), no gene assigned. KEGG R03921.
- ATP + Glucose-1-phosphate ⇌ PPi + ADPglucose in the cytosol. ATP:alpha-D-glucose-1-phosphate adenyltransferase (EC 2.7.7.27), no gene assigned. KEGG R00948.
- H2O + CELB → 2 D-Glucose in the cytosol. 1,4-beta-D-Glucan glucohydrolase (EC 3.2.1.21), no gene assigned. KEGG R00306.
- H2O + CELB → 2 beta-D-Glucose in the cytosol. beta-D-Glucoside glucohydrolase (EC 3.2.1.21), no gene assigned. KEGG R00026.
- H2O + Maltose → 2 D-Glucose in the cytosol. alpha-D-Glucoside glucohydrolase (EC 3.2.1.20), no gene assigned. KEGG R00028.